One subsystem of AGORA2 Bacteroides vulgatus ERR1022411, a genome-scale metabolic model of Bacteroides vulgatus ERR1022411, version 2.01: 25 reactions and 25 genes.

1. 4-amino-4-deoxychorismate synthase, EC 2.6.1.85
   chorismate + L-glutamine -> 4-amino-4-deoxychorismate + L-glutamate  (cytosol)
   Genes: ERR1022411.contigs.RAST.CDS.3733 or ERR1022411.contigs.RAST.CDS.3733 or ERR1022411.contigs.RAST.CDS.2275

2. 4-aminobenzoate synthase, EC 4.1.3.38
   4-amino-4-deoxychorismate -> 4-Aminobenzoate + proton + Pyruvate  (cytosol)
   Genes: ERR1022411.contigs.RAST.CDS.2274

3. dihydropteroate synthase, EC 2.5.1.15
   2-Amino-4-hydroxy-6-hydroxymethyl-7,8-dihydropteridine + 4-Aminobenzoate -> Dihydropteroate + Water  (cytosol)
   Genes: ERR1022411.contigs.RAST.CDS.3481 or ERR1022411.contigs.RAST.CDS.3094

4. dihydrofolate synthase, EC 6.3.2.12
   ATP + Dihydropteroate + L-glutamate -> ADP + 7,8-Dihydrofolate + proton + hydrogenphosphate  (cytosol)
   Genes: ERR1022411.contigs.RAST.CDS.2623 and ERR1022411.contigs.RAST.CDS.2623

5. dihydrofolate reductase, EC 1.5.1.3
   7,8-Dihydrofolate + Nicotinamide adenine dinucleotide phosphate <-> Folate + Nicotinamide adenine dinucleotide phosphate - reduced  (cytosol)
   Genes: ERR1022411.contigs.RAST.CDS.4052 or ERR1022411.contigs.RAST.CDS.933 or ERR1022411.contigs.RAST.CDS.2046

6. Dihydrofolate Reductase, EC 1.5.1.3
   7,8-Dihydrofolate + proton + Nicotinamide adenine dinucleotide phosphate - reduced <-> Nicotinamide adenine dinucleotide phosphate + 5,6,7,8-Tetrahydrofolate  (cytosol)
   Genes: ERR1022411.contigs.RAST.CDS.4052 or ERR1022411.contigs.RAST.CDS.933 or ERR1022411.contigs.RAST.CDS.2046

7. TetrahydrofolateL-glutamate gamma-ligase (ADP-forming), EC 6.3.2.17
   ATP + L-glutamate + 5,6,7,8-Tetrahydrofolate -> ADP + proton + hydrogenphosphate + Tetrahydrofolyl-[Glu](2)  (cytosol)
   Genes: ERR1022411.contigs.RAST.CDS.2623 and ERR1022411.contigs.RAST.CDS.2623

8. Formate-Tetrahydrofolate Ligase, EC 6.3.2.17
   ATP + Formate + 5,6,7,8-Tetrahydrofolate -> 10-Formyltetrahydrofolate + ADP + hydrogenphosphate  (cytosol)
   Genes: ERR1022411.contigs.RAST.CDS.2140

9. Folylpolyglutamate Synthetase (10Fthf), EC 6.3.2.17
   10-Formyltetrahydrofolate + ATP + 4 L-glutamate -> 10-formyltetrahydrofolate-[Glu](5) + ADP + 3 Water + proton + hydrogenphosphate  (cytosol)
   Genes: ERR1022411.contigs.RAST.CDS.2623 and ERR1022411.contigs.RAST.CDS.2623

10. formyltetrahydrofolate deformylase, EC 3.5.1.10
   10-Formyltetrahydrofolate + Water -> Formate + proton + 5,6,7,8-Tetrahydrofolate  (cytosol)
   Genes: ERR1022411.contigs.RAST.CDS.1364

11. Glutamate formiminotransferase (EC 2.1.2.5) @ Glutamate formyltransferase
   5-Formiminotetrahydrofolate + L-glutamate <-> N-Formimidoyl-L-glutamate + proton + 5,6,7,8-Tetrahydrofolate  (cytosol)
   Genes: ERR1022411.contigs.RAST.CDS.1263

12. Methenyltetrahydrofolate Cyclohydrolase, EC 3.5.4.9
   Water + 5,10-Methenyltetrahydrofolate <-> 10-Formyltetrahydrofolate + proton  (cytosol)
   Genes: ERR1022411.contigs.RAST.CDS.2140 or (ERR1022411.contigs.RAST.CDS.4671 and ERR1022411.contigs.RAST.CDS.4671)

13. dihydropteroate synthase, EC 2.5.1.15
   2-Amino-4-hydroxy-6-hydroxymethyl-7,8-dihydropteridine diphosphate + 4-Aminobenzoate -> Dihydropteroate + Diphosphate  (cytosol)
   Genes: ERR1022411.contigs.RAST.CDS.3481 or ERR1022411.contigs.RAST.CDS.3094

14. alkaline phosphatase (Dihydroneopterin), EC 3.1.3.1
   7,8-dihydroneopterin 3-triphosphate(4-) + 3 Water -> Dihydroneopterin + 2 proton + 3 hydrogenphosphate  (cytosol)
   Genes: ERR1022411.contigs.RAST.CDS.3332 or ERR1022411.contigs.RAST.CDS.3590 or ERR1022411.contigs.RAST.CDS.174

15. dihydroneopterin aldolase, EC 4.1.2.25
   Dihydroneopterin -> 2-Amino-4-hydroxy-6-hydroxymethyl-7,8-dihydropteridine + glycolaldehyde  (cytosol)
   Genes: ERR1022411.contigs.RAST.CDS.2494

16. 2-amino-4-hydroxy-6-hydroxymethyldihydropteridine diphosphokinase, EC 2.7.6.3
   2-Amino-4-hydroxy-6-hydroxymethyl-7,8-dihydropteridine + ATP -> 2-Amino-4-hydroxy-6-hydroxymethyl-7,8-dihydropteridine diphosphate + AMP + proton  (cytosol)
   Genes: ERR1022411.contigs.RAST.CDS.1866 or ERR1022411.contigs.RAST.CDS.4546

17. Meso-diaminopimelate D-dehydrogenase, EC 1.4.1.16
   meso-2,6-Diaminoheptanedioate + Water + Nicotinamide adenine dinucleotide phosphate <-> proton + L-2-Amino-6-oxopimelate + Nicotinamide adenine dinucleotide phosphate - reduced + Ammonium  (cytosol)
   Genes: ERR1022411.contigs.RAST.CDS.727

18. Formiminotetrahydrofolate Cyclodeaminase (Ec 4.3.1.4), EC 3.2.1.18
   5-Formiminotetrahydrofolate + 2 proton <-> 5,10-Methenyltetrahydrofolate + Ammonium  (cytosol)
   Genes: ERR1022411.contigs.RAST.CDS.1266

19. Methylenetetrahydrofolate Dehydrogenase (NADP), EC 1.5.1.5
   5,10-Methylenetetrahydrofolate + Nicotinamide adenine dinucleotide phosphate <-> 5,10-Methenyltetrahydrofolate + Nicotinamide adenine dinucleotide phosphate - reduced  (cytosol)
   Genes: ERR1022411.contigs.RAST.CDS.4671 and ERR1022411.contigs.RAST.CDS.4671

20. 5-Formethyltetrahydrofolate Cyclo-Ligase, EC 6.3.3.2
   5-formyltetrahydrofolate(2-) + ATP -> ADP + 5,10-Methenyltetrahydrofolate + hydrogenphosphate  (cytosol)
   Genes: ERR1022411.contigs.RAST.CDS.3646

21. methylenetetrahydrofolate reductase NADPH2, EC 1.5.1.20
   5-Methyltetrahydrofolate + Nicotinamide adenine dinucleotide phosphate <-> 2 proton + 5,10-Methylenetetrahydrofolate + Nicotinamide adenine dinucleotide phosphate - reduced  (cytosol)
   Genes: ERR1022411.contigs.RAST.CDS.2220 or ERR1022411.contigs.RAST.CDS.4801

22. GTP 7, 8-8, 9-Dihydrolase, EC 3.5.4.16
   GTP + Water -> Formamidopyrimidine nucleoside triphosphate  (cytosol)
   Genes: ERR1022411.contigs.RAST.CDS.3530

23. Formamidopyrimidine Nucleoside Triphosphate 7, 8-8, 9-Dihydrolase, EC 3.5.4.16
   Formamidopyrimidine nucleoside triphosphate + Water -> 2,5-Diaminopyrimidine nucleoside triphosphate + Formate + proton  (cytosol)
   Genes: ERR1022411.contigs.RAST.CDS.3530

24. GTP 7, 8-8, 9-Dihydrolase, EC 3.5.4.16
   2,5-Diaminopyrimidine nucleoside triphosphate -> 2,5-Diamino-6-(5-triphosphoryl-3,4-trihydroxy-2-oxopentyl)- amino-4-oxopyrimidine  (cytosol)
   Genes: ERR1022411.contigs.RAST.CDS.3530

25. 2-Amino-4-Hydroxy-6- (Erythro-1, 2, 3-Trihydroxypropyl) Dihydropteridine Triphosphate 7, 8-8, 9-Dihydrolase, EC 3.5.4.16
   7,8-dihydroneopterin 3-triphosphate(4-) + Water -> 2,5-Diamino-6-(5-triphosphoryl-3,4-trihydroxy-2-oxopentyl)- amino-4-oxopyrimidine  (cytosol)
   Genes: ERR1022411.contigs.RAST.CDS.3530

Genes: ERR1022411.contigs.RAST.CDS.2274, ERR1022411.contigs.RAST.CDS.3733, ERR1022411.contigs.RAST.CDS.2275, ERR1022411.contigs.RAST.CDS.3332, ERR1022411.contigs.RAST.CDS.3590, ERR1022411.contigs.RAST.CDS.174, ERR1022411.contigs.RAST.CDS.727, ERR1022411.contigs.RAST.CDS.4052, ERR1022411.contigs.RAST.CDS.933, ERR1022411.contigs.RAST.CDS.2046, ERR1022411.contigs.RAST.CDS.2623, ERR1022411.contigs.RAST.CDS.2494, ERR1022411.contigs.RAST.CDS.3481, ERR1022411.contigs.RAST.CDS.3094, ERR1022411.contigs.RAST.CDS.1266, ERR1022411.contigs.RAST.CDS.3646, ERR1022411.contigs.RAST.CDS.1364, ERR1022411.contigs.RAST.CDS.2140, ERR1022411.contigs.RAST.CDS.1263, ERR1022411.contigs.RAST.CDS.1866, ERR1022411.contigs.RAST.CDS.4546, ERR1022411.contigs.RAST.CDS.2220, ERR1022411.contigs.RAST.CDS.4801, ERR1022411.contigs.RAST.CDS.4671, ERR1022411.contigs.RAST.CDS.3530

Subsystem: Folate metabolism